Membrane bioenergetics in an organism or community that the file does not name
Subsystem of Model Exported from COBRA Toolbox (felipeg210303/GEMcompare), a genome-scale metabolic model of an organism or community that the file does not name. It holds 15 reactions and 46 genes.

reaction | equation | compartment | EC | gene rule | PMID
ATP synthase four protons for one ATP | ADP [cytoplasm] + 4 H [extracellular space] + Phosphate [cytoplasm] <-> ATP [cytoplasm] + H2O [cytoplasm] + 3 H [cytoplasm] | several | 3.6.3.14 | BG10814 and BG10815 and BG10816 and BG10817 and BG10818 and BG10819 and BG10820 and BG10821 and BG10822 | -
formate dehydrogenase | Formate + NAD+ -> CO2 + Nicotinamide adenine dinucleotide reduced | cytoplasm | 1.2.1.2 | (BG10979 and BG13190) or (BG10979 and BG12294) or (BG10979 and BG13476) | -
flavin reductase | H + Nicotinamide adenine dinucleotide phosphate reduced + Riboflavin -> NADP+ + Reduced_riboflavin | cytoplasm | 1.5.1.30, 1.5.1.41 | BG10589 or BG12040 or BG12931 | -
FMN reductase NADPH dependent | flavin_mononucleotide + H + Nicotinamide adenine dinucleotide phosphate reduced -> flavin mononucleotide reduced + NADP+ | cytoplasm | - | BG10589 | -
Heme O synthase | Farnesyl_diphosphate + H2O + Protoheme -> H + Heme_O + Diphosphate | cytoplasm | 2.5.1.- | BG10214 or BG13183 | -
Heme A synthase | H2O + Heme_O -> 4 H + Heme_A | cytoplasm | 1.3 | BG10213 | -
L lactate dehydrogenase 2 Hydroxybutanoic acid | 2_Hydroxybutyrate + NAD+ <-> 2_Oxobutanoate + H + Nicotinamide adenine dinucleotide reduced | cytoplasm | 1.1.1.27 | BG19003 | -
L lactate dehydrogenase | L_Lactate [cytoplasm] + NAD+ [cytoplasm] + 4.32901e-08 PM_LDH_L [compartment f] <-> H [cytoplasm] + Nicotinamide adenine dinucleotide reduced [cytoplasm] + Pyruvate [cytoplasm] | several | 1.1.1.27 | BG19003 | -
thioredoxin reductase NADPH | H + Nicotinamide adenine dinucleotide phosphate reduced + Oxidized_thioredoxin -> NADP+ + Reduced_thioredoxin | cytoplasm | 1.6.4.5, 1.8.1.9 | BG12398 or BG12391 or BG12018 | -
cytochrome c oxidase He 2 | 2 Ferrocytochrome_c [cytoplasm] + 6 H [cytoplasm] + 0.5 O2 [cytoplasm] -> 2 Ferricytochrome_c [cytoplasm] + H2O [cytoplasm] + 4 H [extracellular space] | several | 1.9.3.1 | BG10215 and BG10216 and BG10217 and BG10218 | -
cytochrome c reductase menaquinol 7 3 protons | 2 Ferricytochrome_c [cytoplasm] + H [cytoplasm] + Menaquinol_7 [cytoplasm] -> 2 Ferrocytochrome_c [cytoplasm] + 3 H [extracellular space] + Menaquinone_7 [cytoplasm] | several | - | BG11325 and BG11326 and BG11327 | -
NADH dehydrogenase Menaquinone 7 no proton | H + Menaquinone_7 + Nicotinamide adenine dinucleotide reduced -> Menaquinol_7 + NAD+ | cytoplasm | - | BG14046 or BG13203 or BG12390 | -
menaquinol oxidase 71 protons | 2 H [cytoplasm] + Menaquinol_7 [cytoplasm] + 0.5 O2 [cytoplasm] -> H2O [cytoplasm] + 2 H [extracellular space] + Menaquinone_7 [cytoplasm] | several | - | (BG13857 and BG13858) or (BG11925 and BG11926) | -
menauinol oxidase 72 protons | 4 H [cytoplasm] + Menaquinol_7 [cytoplasm] + 0.5 O2 [cytoplasm] -> H2O [cytoplasm] + 4 H [extracellular space] + Menaquinone_7 [cytoplasm] | several | - | BG10583 and BG10584 and BG10585 and BG10586 | -
nitrate reductase | 2 H [cytoplasm] + Menaquinol_7 [cytoplasm] + Nitrate [cytoplasm] -> H2O [cytoplasm] + 2 H [extracellular space] + Menaquinone_7 [cytoplasm] + Nitrite [cytoplasm] | several | - | (BG11094 and BG11095) or (BG11081 and BG11082 and BG11083) | -